Biosynthesis of nucleotide sugars - Flavobacterium sp. SLB02
KEGG pathway flz01250
Organism: Flavobacterium sp. SLB02 (Prokaryotes > Bacteria > Bacteroidota > Flavobacterium)
Derived from the reference map by orthology, which does not show that the pathway is active here.
Only part of this genome's gene assignments is listed here.
Class: Pathway map

## dTDP-L-Rha biosynthesis, Glc-1P => dTDP-L-Rha (module M00793, complete in this genome)
Step 1: D-Glucose 1-phosphate => dTDP-glucose. dTTP + D-Glucose 1-phosphate <=> Diphosphate + dTDP-glucose (R02328, EC 2.7.7.24). Catalysed by glucose-1-phosphate thymidylyltransferase: rfbA (GIY83_23165).
Step 2: dTDP-glucose => dTDP-4-oxo-6-deoxy-D-glucose. Reaction R06513.
Step 3: dTDP-4-oxo-6-deoxy-D-glucose <=> dTDP-4-dehydro-beta-L-rhamnose (R06514, EC 5.1.3.13). Catalysed by dTDP-4-dehydrorhamnose 3,5-epimerase: rfbC (GIY83_23155).
Step 4: dTDP-4-dehydro-beta-L-rhamnose => dTDP-L-rhamnose. dTDP-L-rhamnose + NADP+ <=> dTDP-4-dehydro-beta-L-rhamnose + NADPH + H+ (R02777, EC 1.1.1.133). Catalysed by dTDP-4-dehydrorhamnose reductase: rfbD (GIY83_23160).

## CMP-KDO biosynthesis, ribulose-5P => CMP-KDO (module M00063, complete in this genome)
Step 1: D-Ribulose 5-phosphate => D-Arabinose 5-phosphate. Reaction R01530.
Step 2: D-Arabinose 5-phosphate => 3-Deoxy-D-manno-octulosonate 8-phosphate. 3-Deoxy-D-manno-octulosonate 8-phosphate + Orthophosphate <=> Phosphoenolpyruvate + D-Arabinose 5-phosphate + H2O (R03254, EC 2.5.1.55). Catalysed by 2-dehydro-3-deoxyphosphooctonate aldolase (KDO 8-P synthase): kdsA (GIY83_11615).
Step 3: 3-Deoxy-D-manno-octulosonate 8-phosphate => 3-Deoxy-D-manno-octulosonate. Reaction R03350.
Step 4: 3-Deoxy-D-manno-octulosonate => CMP-3-deoxy-D-manno-octulosonate. CTP + 3-Deoxy-D-manno-octulosonate <=> Diphosphate + CMP-3-deoxy-D-manno-octulosonate (R03351, EC 2.7.7.38). Catalysed by 3-deoxy-manno-octulosonate cytidylyltransferase (CMP-KDO synthetase): kdsB (GIY83_03490).

## UDP-MurNAc biosynthesis, Fru-6P => UDP-MurNAc (module M00995, partly present)
Step 1: D-Fructose 6-phosphate => D-Glucosamine 6-phosphate. L-Glutamine + D-Fructose 6-phosphate <=> L-Glutamate + D-Glucosamine 6-phosphate (R00768, EC 2.6.1.16). Catalysed by glutamine---fructose-6-phosphate transaminase (isomerizing): glmS (GIY83_20760).
Step 2: D-Glucosamine 6-phosphate => alpha-D-Glucosamine 1-phosphate. Reaction R02060.
Step 3: alpha-D-Glucosamine 1-phosphate => N-Acetyl-alpha-D-glucosamine 1-phosphate. Reaction R05332.
Step 4: N-Acetyl-alpha-D-glucosamine 1-phosphate => UDP-N-acetyl-alpha-D-glucosamine. Reaction R00416.
Step 5: UDP-N-acetyl-alpha-D-glucosamine => UDP-N-acetyl-3-(1-carboxyvinyl)-D-glucosamine. Phosphoenolpyruvate + UDP-N-acetyl-alpha-D-glucosamine <=> UDP-N-acetyl-3-(1-carboxyvinyl)-D-glucosamine + Orthophosphate (R00660, EC 2.5.1.7). Catalysed by UDP-N-acetylglucosamine 1-carboxyvinyltransferase: murA (GIY83_24065).
Step 6: UDP-N-acetyl-3-(1-carboxyvinyl)-D-glucosamine => UDP-N-acetylmuramate. UDP-N-acetylmuramate + NAD+ <=> UDP-N-acetyl-3-(1-carboxyvinyl)-D-glucosamine + NADH + H+ (R03191, EC 1.3.1.98). Catalysed by UDP-N-acetylmuramate dehydrogenase: murB (GIY83_23675). Alternatively: UDP-N-acetylmuramate + NADP+ <=> UDP-N-acetyl-3-(1-carboxyvinyl)-D-glucosamine + NADPH + H+ (R03192, EC 1.3.1.98). Catalysed by UDP-N-acetylmuramate dehydrogenase: murB.

## Further reactions
N-Acetyl-D-mannosamine 6-phosphate => N-Acetylneuraminate 9-phosphate. N-Acetylneuraminate 9-phosphate + Orthophosphate <=> N-Acetyl-D-mannosamine 6-phosphate + Phosphoenolpyruvate + H2O (R04435, EC 2.5.1.56). Catalysed by N-acetylneuraminate synthase: neuB (GIY83_23250).
D-Mannose 6-phosphate <=> D-Mannose 1-phosphate (R01818, EC 5.4.2.8). Catalysed by phosphomannomutase: glmM (GIY83_03565).
alpha-D-Glucose => alpha-D-Glucose 6-phosphate. ATP + alpha-D-Glucose <=> ADP + alpha-D-Glucose 6-phosphate (R01786, EC 2.7.1.2). Catalysed by glucokinase: GIY83_09095.
N-Acetyl-D-mannosamine => N-Acetylneuraminate. N-Acetylneuraminate + Orthophosphate <=> N-Acetyl-D-mannosamine + Phosphoenolpyruvate + H2O (R01804, EC 2.5.1.56). Catalysed by N-acetylneuraminate synthase: neuB.
UDP-glucose <=> UDP-alpha-D-galactose (R00291, EC 5.1.3.2). Catalysed by UDP-glucose 4-epimerase: galE (GIY83_16220).
D-Glucose 1-phosphate => ADP-glucose. ATP + D-Glucose 1-phosphate <=> Diphosphate + ADP-glucose (R00948, EC 2.7.7.27). Catalysed by glucose-1-phosphate adenylyltransferase: GIY83_07355.

## Modules complete in this genome
CMP-KDO biosynthesis, ribulose-5P => CMP-KDO (M00063)
dTDP-L-Rha biosynthesis, Glc-1P => dTDP-L-Rha (M00793)
GDP-Man biosynthesis, Fru-6P => GDP-Man (M01000)
